Pathway: Nucleotide metabolism - Ehrlichia chaffeensis Liberty
KEGG pathway echl01232
Organism: Ehrlichia chaffeensis Liberty (Prokaryotes > Bacteria > Alphaproteobacteria > Ehrlichia)
Derived from the reference map by orthology, which does not show that the pathway is active here.
Class: Pathway map

## Deoxyribonucleotide biosynthesis, ADP/GDP/CDP/UDP => dATP/dGTP/dCTP/dUTP (module M00053, complete in this genome)
1) ADP => dADP. dADP + Thioredoxin disulfide + H2O <=> Thioredoxin + ADP (R02017, EC 1.17.4.1). Catalysed by ribonucleoside-diphosphate reductase alpha chain: ECHLIB_0667; ribonucleoside-diphosphate reductase beta chain: ECHLIB_0372.
2) dADP <=> dATP. ATP + dADP <=> ADP + dATP (R01137, EC 2.7.4.6). Catalysed by nucleoside-diphosphate kinase: ECHLIB_0066.
3) New starting compound: GDP => dGDP. dGDP + Thioredoxin disulfide + H2O <=> GDP + Thioredoxin (R02019, EC 1.17.4.1). Catalysed by ribonucleoside-diphosphate reductase alpha chain: ECHLIB_0667; ribonucleoside-diphosphate reductase beta chain: ECHLIB_0372.
4) dGDP <=> dGTP. ATP + dGDP <=> ADP + dGTP (R01857, EC 2.7.4.6). Catalysed by nucleoside-diphosphate kinase: ECHLIB_0066.
5) New starting compound: CDP => dCDP. dCDP + Thioredoxin disulfide + H2O <=> Thioredoxin + CDP (R02024, EC 1.17.4.1). Catalysed by ribonucleoside-diphosphate reductase alpha chain: ECHLIB_0667; ribonucleoside-diphosphate reductase beta chain: ECHLIB_0372.
6) dCDP <=> dCTP. ATP + dCDP <=> ADP + dCTP (R02326, EC 2.7.4.6). Catalysed by nucleoside-diphosphate kinase: ECHLIB_0066.
7) New starting compound: UDP <=> dUDP. dUDP + Thioredoxin disulfide + H2O <=> Thioredoxin + UDP (R02018, EC 1.17.4.1). Catalysed by ribonucleoside-diphosphate reductase alpha chain: ECHLIB_0667; ribonucleoside-diphosphate reductase beta chain: ECHLIB_0372.
8) dUDP <=> dUTP. ATP + dUDP <=> ADP + dUTP (R02331, EC 2.7.4.6). Catalysed by nucleoside-diphosphate kinase: ECHLIB_0066.

## Pyrimidine deoxyribonucleotide biosynthesis, UDP => dTTP (module M00938, complete in this genome)
1) UDP <=> dUDP. Reaction R02018 (ECHLIB_0667, ECHLIB_0372), as in step 7 of module M00053.
2) dUDP <=> dUTP. Reaction R02331 (ECHLIB_0066), as in step 8 of module M00053.
3) dUTP => dUMP. dUTP + H2O <=> dUMP + Diphosphate (R02100, EC 3.6.1.23). Catalysed by dUTP diphosphatase: dut (ECHLIB_0622).
4) dUMP => dTMP. 5,10-Methylenetetrahydrofolate + dUMP + NADPH + H+ <=> Tetrahydrofolate + dTMP + NADP+ (R06613, EC 2.1.1.148). Catalysed by thymidylate synthase (FAD): thyX (ECHLIB_0795).
5) dTMP => dTDP. ATP + dTMP <=> ADP + dTDP (R02094, EC 2.7.4.9). Catalysed by dTMP kinase: tmk (ECHLIB_0868).
6) dTDP <=> dTTP. ATP + dTDP <=> ADP + dTTP (R02093, EC 2.7.4.6). Catalysed by nucleoside-diphosphate kinase: ECHLIB_0066.

## Guanine ribonucleotide biosynthesis, IMP => GDP,GTP (module M00050, complete in this genome)
1) IMP => Xanthosine 5'-phosphate. IMP + NAD+ + H2O <=> Xanthosine 5'-phosphate + NADH + H+ (R01130, EC 1.1.1.205). Catalysed by IMP dehydrogenase: guaB (ECHLIB_0872).
2) Xanthosine 5'-phosphate => GMP. ATP + Xanthosine 5'-phosphate + Ammonia <=> AMP + Diphosphate + GMP (R01230, EC 6.3.5.2). Catalysed by GMP synthase (glutamine-hydrolysing): guaA (ECHLIB_0971). Alternatively: ATP + Xanthosine 5'-phosphate + L-Glutamine + H2O <=> AMP + Diphosphate + GMP + L-Glutamate (R01231, EC 6.3.5.2). Catalysed by GMP synthase (glutamine-hydrolysing): guaA.
3) GMP <=> GDP. ATP + GMP <=> ADP + GDP (R00332, EC 2.7.4.8). Catalysed by guanylate kinase: gmk (ECHLIB_0790).
4) GDP <=> GTP. ATP + GDP <=> ADP + GTP (R00330, EC 2.7.4.6). Catalysed by nucleoside-diphosphate kinase: ECHLIB_0066.

## Pyrimidine ribonucleotide biosynthesis, UMP => UDP/UTP,CDP/CTP (module M00052, complete in this genome)
1) UMP <=> UDP. ATP + UMP <=> ADP + UDP (R00158, EC 2.7.4.22). Catalysed by uridylate kinase: pyrH (ECHLIB_0839).
2) UDP <=> UTP. ATP + UDP <=> ADP + UTP (R00156, EC 2.7.4.6). Catalysed by nucleoside-diphosphate kinase: ECHLIB_0066.
3) UTP => CTP. ATP + UTP + Ammonia <=> ADP + Orthophosphate + CTP (R00571, EC 6.3.4.2). Catalysed by CTP synthase: pyrG (ECHLIB_0922). Alternatively: ATP + UTP + L-Glutamine + H2O <=> ADP + Orthophosphate + CTP + L-Glutamate (R00573, EC 6.3.4.2). Catalysed by CTP synthase: pyrG.
4) CTP <=> CDP. ATP + CDP <=> ADP + CTP (R00570, EC 2.7.4.6). Catalysed by nucleoside-diphosphate kinase: ECHLIB_0066.

## Adenine ribonucleotide biosynthesis, IMP => ADP,ATP (module M00049, complete in this genome)
1) IMP => N6-(1,2-Dicarboxyethyl)-AMP. GTP + IMP + L-Aspartate <=> GDP + Orthophosphate + N6-(1,2-Dicarboxyethyl)-AMP (R01135, EC 6.3.4.4). Catalysed by adenylosuccinate synthase: purA (ECHLIB_0665).
2) N6-(1,2-Dicarboxyethyl)-AMP => AMP. N6-(1,2-Dicarboxyethyl)-AMP <=> Fumarate + AMP (R01083, EC 4.3.2.2). Catalysed by adenylosuccinate lyase: purB (ECHLIB_0290).
3) AMP <=> ADP. ATP + AMP <=> 2 ADP (R00127, EC 2.7.4.3). Catalysed by adenylate kinase: ECHLIB_0693.
4) ADP <=> ATP. ATP + NDP <=> ADP + Nucleoside triphosphate (R00331, EC 2.7.4.6). Catalysed by nucleoside-diphosphate kinase: ECHLIB_0066.

## Further reactions
IMP => Inosine. IMP + H2O <=> Inosine + Orthophosphate (R01126, EC 3.1.3.5). Catalysed by 5'/3'-nucleotidase: surE (ECHLIB_0348).
AMP => Adenosine. AMP + H2O <=> Adenosine + Orthophosphate (R00183, EC 3.1.3.5). Catalysed by 5'/3'-nucleotidase: surE.
GMP => Guanosine. GMP + H2O <=> Guanosine + Orthophosphate (R01227, EC 3.1.3.5). Catalysed by 5'/3'-nucleotidase: surE.
dGTP => Deoxyguanosine. dGTP + H2O <=> Deoxyguanosine + Triphosphate (R01856, EC 3.1.5.1). Catalysed by dGTPase: dgt (ECHLIB_0445).
dGMP => Deoxyguanosine. dGMP + H2O <=> Deoxyguanosine + Orthophosphate (R01968, EC 3.1.3.5). Catalysed by 5'/3'-nucleotidase: surE.
dGMP <=> dGDP. ATP + dGMP <=> ADP + dGDP (R02090, EC 2.7.4.8). Catalysed by guanylate kinase: gmk.
UMP => Uridine. UMP + H2O <=> Uridine + Orthophosphate (R00963, EC 3.1.3.5). Catalysed by 5'/3'-nucleotidase: surE.
CMP => Cytidine. CMP + H2O <=> Cytidine + Orthophosphate (R00511, EC 3.1.3.5). Catalysed by 5'/3'-nucleotidase: surE.
CMP <=> CDP. ATP + CMP <=> ADP + CDP (R00512, EC 2.7.4.25). Catalysed by CMP/dCMP kinase: cmk (ECHLIB_0719).
dUMP => dUDP. ATP + dUMP <=> ADP + dUDP (R02098, EC 2.7.4.9). Catalysed by dTMP kinase: tmk.
dUMP => Deoxyuridine. dUMP + H2O <=> Deoxyuridine + Orthophosphate (R02102, EC 3.1.3.5). Catalysed by 5'/3'-nucleotidase: surE.
dCMP => Deoxycytidine. dCMP + H2O <=> Deoxycytidine + Orthophosphate (R01664, EC 3.1.3.5). Catalysed by 5'/3'-nucleotidase: surE.
dCMP <=> dCDP. ATP + dCMP <=> ADP + dCDP (R01665, EC 2.7.4.25). Catalysed by CMP/dCMP kinase: cmk.
dCTP => dUTP. dCTP + H2O <=> dUTP + Ammonia (R02325, EC 3.5.4.13). Catalysed by dCTP deaminase: dcd (ECHLIB_0815).
dTMP => Thymidine. dTMP + H2O <=> Thymidine + Orthophosphate (R01569, EC 3.1.3.5). Catalysed by 5'/3'-nucleotidase: surE.
dTTP => dTMP. dTTP + H2O <=> dTMP + Diphosphate (R11323, EC 3.6.1.-). Catalysed by nucleoside triphosphate pyrophosphatase: maf (ECHLIB_0612).
Xanthosine 5'-phosphate => Xanthosine. Xanthosine 5'-phosphate + H2O <=> Xanthosine + Orthophosphate (R02719, EC 3.1.3.5). Catalysed by 5'/3'-nucleotidase: surE.
UTP => UMP. UTP + H2O <=> UMP + Diphosphate (R00662, EC 3.6.1.-). Catalysed by nucleoside triphosphate pyrophosphatase: maf.
CTP => CMP. CTP + H2O <=> CMP + Diphosphate (R00515, EC 3.6.1.-). Catalysed by nucleoside triphosphate pyrophosphatase: maf.
dIDP <=> dITP. ATP + dIDP <=> ADP + dITP (R03530, EC 2.7.4.6). Catalysed by nucleoside-diphosphate kinase: ECHLIB_0066.
2'-Deoxyinosine 5'-phosphate => Deoxyinosine. 2'-Deoxyinosine 5'-phosphate + H2O <=> Deoxyinosine + Orthophosphate (R12958, EC 3.1.3.5). Catalysed by 5'/3'-nucleotidase: surE.
IDP <=> ITP. ATP + IDP <=> ADP + ITP (R00722, EC 2.7.4.6). Catalysed by nucleoside-diphosphate kinase: ECHLIB_0066.
dAMP <=> dADP. ATP + dAMP <=> ADP + dADP (R01547, EC 2.7.4.3). Catalysed by adenylate kinase: ECHLIB_0693.
dAMP => Deoxyadenosine. dAMP + H2O <=> Deoxyadenosine + Orthophosphate (R02088, EC 3.1.3.5). Catalysed by 5'/3'-nucleotidase: surE.

## Modules complete in this genome
Adenine ribonucleotide biosynthesis, IMP => ADP,ATP (M00049)
Guanine ribonucleotide biosynthesis, IMP => GDP,GTP (M00050)
Pyrimidine ribonucleotide biosynthesis, UMP => UDP/UTP,CDP/CTP (M00052)
Deoxyribonucleotide biosynthesis, ADP/GDP/CDP/UDP => dATP/dGTP/dCTP/dUTP (M00053)
Pyrimidine deoxyribonucleotide biosynthesis, UDP => dTTP (M00938)
